Ubiquinone and other terpenoid-quinone biosynthesis in Anaerococcus octavius
Subsystem of 54007.0 (lanl/friendlyNets), a genome-scale metabolic model of Anaerococcus octavius. It holds 10 reactions and 1 gene.
The model file names no subsystems; reactions are grouped by the subsystem or pathway that their identifiers have in BiGG, VMH, KEGG or MetaCyc, so a group may be only a fragment of its pathway.

reaction | equation | compartment | EC | gene rule | PMID
rxn00527_c0: L-Tyrosine:2-oxoglutarate aminotransferase | 2-Oxoglutarate + L-Tyrosine ⇌ p-hydroxyphenylpyruvate + L-Glutamate | cytosol | 2.6.1.1, 2.6.1.5, 2.6.1.57 | WP_101540896.1 or WP_101540896.1 or WP_101540896.1 | -
rxn03893_c0: all-trans-octaprenyl-diphosphate:4-hydroxybenzoate 3-octaprenyltransferase | 4-Hydroxybenzoate + Farnesylfarnesylgeraniol → 3-Octaprenyl-4-hydroxybenzoate + PPi + H+ | cytosol | 2.5.1.-, 2.5.1.39 | - | -
rxn01258_c0: Chorismate hydroxymutase | Chorismate → Isochorismate | cytosol | 5.4.4.2, 5.4.99.6 | - | -
rxn11702_c0: 2-succinyl-5-enolpyruvyl-6-hydroxy-3-cyclohexene-1-carboxylate synthase | 2-Oxoglutarate + H+ + Isochorismate → CO2 + 2-Succinyl-5-enolpyruvyl-6-hydroxy-3-cyclohexene-1-carboxylate | cytosol | 2.2.1.9 | - | -
rxn11703_c0: 2-succinyl-6-hydroxy-2,4-cyclohexadiene-1-carboxylate synthase | 2-Succinyl-5-enolpyruvyl-6-hydroxy-3-cyclohexene-1-carboxylate → SHCHC + Pyruvate | cytosol | 4.2.99.20 | - | -
rxn02832_c0: (1R,6R)-6-hydroxy-2-succinylcyclohexa-2,4-diene-1-carboxylate hydrolyase (2-succinylbenzoate-forming) | SHCHC → H2O + Succinylbenzoate | cytosol | 4.2.1.113 | - | -
rxn02831_c0: O-Succinylbenzoate:CoA ligase (AMP-forming) | Succinylbenzoate + ATP + CoA → PPi + AMP + H+ + Succinylbenzoyl-CoA | cytosol | 6.2.1.26 | - | -
rxn03396_c0: rxn03396 | 2-Octaprenyl-6-methoxyphenol + NADPH + O2 → H2O + NADP + H+ + 2-Octaprenyl-6-methoxy-1,4-benzoquinone | cytosol | 1.14.13.- | - | -
rxn03397_c0 | 2-Octaprenyl-6-methoxy-1,4-benzoquinone + S-Adenosyl-L-methionine → 2-Octaprenyl-3-methyl-6-methoxy-1,4-benzoquinone + S-Adenosyl-homocysteine + H+ | cytosol | 2.1.1.201 | - | -
rxn04139_c0: 2-Octaprenyl-3-methyl-6-methoxy-1,4-benzoquinone ,NADPH2:oxygen oxidoreductase | NADPH + O2 + H+ + 2-Octaprenyl-3-methyl-6-methoxy-1,4-benzoquinone → 2-Octaprenyl-3-methyl-5-hydroxy-6-methoxy-1,4-benzoquinone + H2O + NADP | cytosol | 1.14.13.- | - | -